2702.92 (emmamglass/bacterialvaginosis_interactions): Lysine biosynthesis
Organism: Gardnerella vaginalis
3 reactions and 6 genes.
The model file names no subsystems; reactions are grouped by the subsystem or pathway that their identifiers have in BiGG, VMH, KEGG or MetaCyc, so a group may be only a fragment of its pathway.
Identifiers like bad:BAD_1085 are KEGG genes, often of other species, which seem to stand in for this genome's matching genes.

1. Udp-N-Acetylmuramoyl-L-Alanyl-D-Glutamate:(L)-Meso-2,6-Diaminoheptanedioate Gamma-Ligase (Adp-Forming), EC 6.3.2.13
   ATP + meso-2,6-Diaminopimelate + UDP-N-acetylmuramoyl-L-alanyl-D-glutamate -> UDP-N-acetylmuramoyl-L-alanyl-D-gamma-glutamyl-meso-2-6-diaminopimelate + ADP + Phosphate + H+  (cytosol)
   Genes: bad:BAD_1085 or bpsc:BBPC_1253 or sanw:G7063_06460

2. UDP-N-acetylmuramoyl-L-alanyl-D-glutamyl-meso-2,6-diaminopimeloyl-D-alanyl-D-alanine synthetase, EC 6.3.2.10, 6.3.2.15
   Ala-Ala + ATP + UDP-N-acetylmuramoyl-L-alanyl-D-gamma-glutamyl-meso-2-6-diaminopimelate <-> UDP-N-acetylmuramoyl-L-alanyl-D-glutamyl-6-carboxy-L-lysyl-D-alanyl- D-alanine + ADP + Phosphate + H+  (cytosol)
   Genes: gvh:HMPREF9231_1087 or slac:SKTS_14590

3. N-Succinyl-LL-2,6-diaminoheptanedioate amidohydrolase, EC 3.5.1.18
   N-Succinyl-L-2,6-diaminopimelate + H2O <-> LL-2,6-Diaminopimelate + Succinate  (cytosol)
   Genes: sgo:SGO_0459